One subsystem of AGORA2 Enterococcus faecium TX0133a04, a genome-scale metabolic model of Enterococcus faecium TX0133a04, version 2.01: 12 reactions and 14 genes.

reaction | equation | compartment | EC | gene rule | PMID
NAD Kinase | ATP + NAD+ → ADP + H+ + NADP+ | cytosol | 2.7.1.23 | E6A31_RS11660 or HMPREF9525_RS03100 | -
NAD kinase (dTTP) | dTTP + NAD+ → dTDP + H+ + NADP+ | cytosol | 2.7.1.23 | HMPREF9525_RS03100 or E6A31_RS11660 | -
nicotinamide-nucleotide adenylyltransferase | ATP + H+ + NMN → NAD+ + Diphosphate | cytosol | 2.7.7.1, 2.7.7.18 | HMPREF9525_RS08515 | -
NMN phosphatase | ADP + H+ + NMN → ATP + N-Ribosylnicotinamide | cytosol | 3.1.3.2 | HMPREF9525_RS00905 | -
Purine-Nucleoside Phosphorylase | phosphate + N-Ribosylnicotinamide ⇌ H+ + Nicotinamide + alpha-D-Ribose 1-phosphate | cytosol | 2.4.2.-, 2.4.2.1 | (HMPREF9525_RS01265 or HMPREF9525_RS01260) or (E6A31_RS00285 or deoD) | -
nicotinamidase | H2O + Nicotinamide → Nicotinate + Ammonium | cytosol | 3.5.1.19 | HMPREF9525_RS04770 | -
NAPRTase | H+ + Nicotinate + 5-Phospho-alpha-D-ribose 1-diphosphate → Nicotinate D-ribonucleotide + Diphosphate | cytosol | 2.4.2.11 | E6A31_RS10735 or HMPREF9525_RS04660 | -
Nicotinate-Nucleotide Adenylyltransferase | ATP + H+ + Nicotinate D-ribonucleotide → Deamino-NAD+ + Diphosphate | cytosol | 2.7.7.1, 2.7.7.18 | 749523.3.1741.peg | -
NAD synthase (nh3) | ATP + Deamino-NAD+ + Ammonium → AMP + H+ + NAD+ + Diphosphate | cytosol | 6.3.1.5, 6.3.5.1 | 749523.3.946.peg | -
Nicotinate-nucleotide dimethylbenzimidazole phosphoribosyltransferase | 5,6-Dimethylbenzimidazole + Nicotinate D-ribonucleotide → N1-(5-Phospho-alpha-D-ribosyl)-5,6-dimethylbenzimidazole + H+ + Nicotinate | cytosol | 2.4.2.21 | - | -
nucleotide phosphatase | H+ + Nicotinate + alpha-D-Ribose 1-phosphate ⇌ Nicotinate D-ribonucleoside + phosphate | cytosol | 2.4.2.1 | (HMPREF9525_RS01260 or HMPREF9525_RS01265) or (deoD or E6A31_RS00285) | -
NADH peroxidase | Hydrogen peroxide + H+ + NADH → 2 H2O + NAD+ | cytosol | - | HMPREF9525_RS03570 or HMPREF9525_RS03570 | -

Genes: E6A31_RS11660, HMPREF9525_RS03100, 749523.3.946.peg, E6A31_RS10735, HMPREF9525_RS04660, HMPREF9525_RS08515, HMPREF9525_RS00905, HMPREF9525_RS04770, 749523.3.1741.peg, HMPREF9525_RS01260, HMPREF9525_RS01265, deoD, E6A31_RS00285, HMPREF9525_RS03570

Subsystem: NAD metabolism